Methane metabolism in Arcobacter butzleri ED-1
Subsystem of Path2Models BMID000000141437, a genome-scale metabolic model of Arcobacter butzleri ED-1. It holds 21 reactions and 25 genes.
The model assigns no subsystems; reactions are grouped by the KEGG pathway of their KEGG reaction, so a group may be only a fragment of its pathway. Arrows are two-way because the pipeline did not curate directions.

- D-fructofuranose 1,6-bisphosphate(4-) <=> D-glyceraldehyde 3-phosphate + glycerone phosphate in the intracellular. D-fructose-1,6-bisphosphate D-glyceraldehyde-3-phosphate-lyase (glycerone-phosphate-forming) (EC 4.1.2.13), encoded by ABED_0352. KEGG R01068, R01070.
- H2O + D-fructofuranose 1,6-bisphosphate(4-) <=> beta-D-fructofuranose 6-phosphate(2-) + phosphate in the intracellular. D-Fructose-1,6-bisphosphate 1-phosphohydrolase (EC 3.1.3.11), encoded by ABED_1141. KEGG R00762, R04780.
- H(+) + D-fructofuranose 1,6-bisphosphate(4-) + ADP <=> ATP + beta-D-fructofuranose 6-phosphate(2-) in the intracellular. ATP:D-fructose-6-phosphate 1-phosphotransferase (EC 2.7.1.11), encoded by ABED_1141. KEGG R00756, R04779.
- H2O + O-phospho-L-serine <=> L-serine + phosphate in the intracellular. O-phospho-L-serine phosphohydrolase (EC 3.1.3.2, 3.1.3.26, 3.1.3.3, 3.1.3.8), encoded by ABED_0206. KEGG R00582.
- (6R)-5,10-methylenetetrahydrofolate + H2O + glycine <=> L-serine + (6S)-5,6,7,8-tetrahydrofolate in the intracellular. 5,10-Methylenetetrahydrofolate:glycine hydroxymethyltransferase (EC 2.1.2.1), encoded by ABED_0610 or ABED_1364. KEGG R00945.
- H2O + glycine + 5,10-methylenetetrahydromethanopterin(3-) <=> L-serine + 5,6,7,8-tetrahydromethanopterin(3-) in the intracellular. 5,10-methylenetetrahydromethanopterin:glycine hydroxymethyltransferase (EC 2.1.2.-, 2.1.2.1), encoded by ABED_0610 or ABED_1364. KEGG R09099.
- L-serine + glyoxylate <=> glycine + 3-hydroxypyruvate in the intracellular. L-Serine:glyoxylate aminotransferase (EC 2.6.1.45), encoded by ABED_0610 or ABED_1364. KEGG R00588.
- CoA + acetyl phosphate(2-) <=> acetyl-CoA(4-) + phosphate in the intracellular. acetyl-CoA:phosphate acetyltransferase (EC 2.3.1.8), encoded by ABED_0468. KEGG R00230.
- H(+) + CO(2) + reduced ferredoxin + acetyl-CoA(4-) <=> CoA + oxidized ferredoxin + pyruvate in the intracellular. pyruvate:ferredoxin 2-oxidoreductase (CoA-acetylating) (EC 1.2.7.-, 1.2.7.1), encoded by ABED_1373 or ABED_1374 or ABED_1375. KEGG R01196.
- H2O + pyruvate + ATP <=> 2 H(+) + AMP + phosphoenolpyruvate + phosphate in the intracellular. ATP:pyruvate,water phosphotransferase (EC 2.7.9.2), encoded by ABED_0241. KEGG R00199.
- H2O + phosphoenolpyruvate <=> 2-phospho-D-glycerate in the intracellular. 2-phospho-D-glycerate hydro-lyase (phosphoenolpyruvate-forming) (EC 4.2.1.11), encoded by ABED_2050. KEGG R00658.
- 3-phospho-D-glycerate <=> 2-phospho-D-glycerate in the intracellular. 2-Phospho-D-glycerate 2,3-phosphomutase (EC 5.4.2.1, 5.4.2.4), encoded by ABED_1716. KEGG R01518.
- H(+) + oxaloacetate + phosphate <=> CO(2) + H2O + phosphoenolpyruvate in the intracellular. phosphate:oxaloacetate carboxy-lyase (adding phosphate;phosphoenolpyruvate-forming) (EC 4.1.1.31), encoded by ABED_1148. KEGG R00345.
- formate + NAD(+) <=> NADH(2-) + CO(2) in the intracellular. Formate:NAD+ oxidoreductase (EC 1.2.1.2), encoded by ABED_1393 or ABED_1394 or ABED_1395 or ABED_1396 or ABED_1408 or ABED_1409. KEGG R00519.
- formate + NADP(+) <=> CO(2) + NADPH in the intracellular. formate:NADP+ oxidoreductase (EC 1.2.1.2, 1.2.1.43), encoded by ABED_1393 or ABED_1394 or ABED_1395 or ABED_1396 or ABED_1408 or ABED_1409. KEGG R00134.
- H(+) + NADH(2-) + oxaloacetate <=> NAD(+) + (S)-malate in the intracellular. (S)-malate:NAD+ oxidoreductase (EC 1.1.1.299, 1.1.1.37, 1.1.1.38), encoded by ABED_1228. KEGG R00342.
- H(+) + NADH(2-) + 3-phospho-hydroxypyruvate <=> 3-phospho-D-glycerate + NAD(+) in the intracellular. 3-Phospho-D-glycerate:NAD+ 2-oxidoreductase (EC 1.1.1.95), encoded by ABED_1855. KEGG R01513.
- H(+) + NADH(2-) + formaldehyde <=> methanol + NAD(+) in the intracellular. methanol:NAD+ oxidoreductase (EC 1.1.1.244), encoded by ABED_1439. KEGG R00605.
- hydrogen peroxide + formaldehyde <=> methanol + dioxygen in the intracellular. Methanol:oxygen oxidereductase (EC 1.1.3.13), encoded by ABED_1439. KEGG R00608.
- 2 H(+) + 2 ferrocytochrome c + formaldehyde <=> methanol + 2 ferricytochrome c in the intracellular. methanol:ferricytochrome-c oxidoreductase (EC 1.1.2.7), encoded by ABED_1439. KEGG R01146.
- acetyl phosphate(2-) + ADP <=> acetate + ATP in the intracellular. ATP:acetate phosphotransferase (EC 2.7.2.1, 2.7.2.15), encoded by ABED_0467 or ABED_0469 or ABED_0471. KEGG R00315.